CDP-diacylglycerol biosynthesis II in an organism or community that the file does not name
Subsystem of bin_207 (David-Lee86/min-com-choc), a genome-scale metabolic model of an organism or community that the file does not name. It holds 4 reactions and 7 genes.

- glycerone phosphate + NAD(P)H + H+ → sn-glycerol 3-phosphate + NAD(P)+ in the cytosol. sn-Glycerol-3-phosphate:NAD+ 2-oxidoreductase, encoded by (bin_207_contig6_333442_334062_-) or (bin_207_contig6_334125_334412_-).
- an acyl-[acyl-carrier protein] + sn-glycerol 3-phosphate → a 2-lysophosphatidate + a soluble [acyl-carrier protein] in the cytosol. Glycerol-3-phosphate O-acyltransferase, encoded by (bin_207_contig10_90294_91403_+) or (bin_207_contig11_149390_150103_-).
- an acyl-[acyl-carrier protein] + a 2-lysophosphatidate → a phosphatidate + a soluble [acyl-carrier protein] in the cytosol. 1-acylglycerol-3-phosphate O-acyltransferase, encoded by (bin_207_contig6_479779_480606_-) or (bin_207_contig13_49818_50570_+).
- CTP + a phosphatidate + H+ → a CDP-diacylglycerol + diphosphate in the cytosol. CDP diglyceride pyrophosphorylase, encoded by bin_207_contig6_257149_257817_+.